AGORA2 Helicobacter bilis ATCC 43879: Pyruvate metabolism
Organism: Helicobacter bilis ATCC 43879
4 reactions and 9 genes.
Reactions are grouped by the subsystem they have in other AGORA2 strains.

1. Acetyl-CoA:carbon-dioxide ligase (ADP-forming) (ACCOACL), EC 6.4.1.2
   Acetyl-CoA + Carboxybiotin-carboxyl-carrier protein => Holocarboxylase (biotin covalent bound to Lys residue of apoC) + Malonyl-CoA  (cytoplasm)
   Genes: 613026.4.peg.586 and 613026.4.peg.933

2. alcohol dehydrogenase (glycerol) (ALCD19), EC 1.1.1.1
   D-Glyceraldehyde + H+ + NADH <=> Glycerol + NAD+  (cytoplasm)
   Genes: 613026.4.peg.1304 or 613026.4.peg.55

3. Pyruvate-flavodoxin oxidoreductase (EC 1.2.7.-) (POR4), EC 1.2.7.1
   Acetyl-CoA + CO2 + Reduced ferredoxin <=> CoA + Oxidized ferredoxin + H+ + Pyruvate  (cytoplasm)
   Genes: 613026.4.peg.1382 and 613026.4.peg.1383 and 613026.4.peg.1384 and 613026.4.peg.1385

4. phosphoenolpyruvate carboxylase, reversible (PPCr), EC 4.1.1.31
   H+ + Oxaloacetate + phosphate <=> CO2 + H2O + Phosphoenolpyruvate  (cytoplasm)
   Genes: 613026.4.peg.1036

Genes: 613026.4.peg.586, 613026.4.peg.933, 613026.4.peg.1304, 613026.4.peg.55, 613026.4.peg.1382, 613026.4.peg.1383, 613026.4.peg.1384, 613026.4.peg.1385, 613026.4.peg.1036